One subsystem of 1110546.19 (emmamglass/ProbioticsAndWomensHealth), a genome-scale metabolic model of Veillonella tobetsuensis: 16 reactions and 20 genes.
The model file names no subsystems; reactions are grouped by the subsystem or pathway that their identifiers have in BiGG, VMH, KEGG or MetaCyc, so a group may be only a fragment of its pathway.
The model names genes by KEGG entries, such as vat:B7L28_04360. These are probably homologs, not this organism's own genes.

reaction | equation | compartment | EC | gene rule | PMID
Homoserine Dehydrogenase | NAD + L-Homoserine ⇌ NADH + L-Aspartate4-semialdehyde + H+ | cytosol | 1.1.1.3 | vat:B7L28_04360 | -
Homoserine Dehydrogenase | NADP + L-Homoserine ⇌ NADPH + H+ + L-Aspartate4-semialdehyde | cytosol | 1.1.1.3 | vat:B7L28_04360 | -
Aspartate-Semialdehyde Dehydrogenase | NADPH + H+ + 4-Phospho-L-aspartate ⇌ NADP + Phosphate + L-Aspartate4-semialdehyde | cytosol | 1.2.1.11 | kci:CKCE_0405 or vat:B7L28_04510 | -
D-Glycerate Dehydrogenase | Glycerate + NAD ⇌ Hydroxypyruvate + NADH + H+ | cytosol | 1.1.1.26, 1.1.1.29, 1.1.1.81 | vat:B7L28_06385 or vat:B7L28_01085 | -
Aspartate Kinase | ATP + L-Aspartate ⇌ 4-Phospho-L-aspartate + ADP | cytosol | 2.7.2.4 | vat:B7L28_05565 | -
R09800 | Ectoine + H2O ⇌ (2S)-2-acetamido-4-aminobutanoate | cytosol | 3.5.4.44 | htq:FRZ44_08400 or bco:Bcell_3360 | -
N2-acetyl-L-2,4-diaminobutanoate amidohydrolase | (2S)-2-acetamido-4-aminobutanoate + H2O ⇌ L-2,4-Diaminobutyrate + Acetate | cytosol | 3.5.1.-, 3.5.1.125 | daa:AKL17_0185 | -
ATP:L-homoserine O-phosphotransferase | ATP + L-Homoserine → ADP + H+ + O-Phospho-L-homoserine | cytosol | 2.7.1.39 | vat:B7L28_04365 | -
O-Phospho-L-homoserine phospho-lyase (adding water) | O-Phospho-L-homoserine + H2O → L-Threonine + Phosphate | cytosol | 4.2.3.1, 4.2.99.2 | vat:B7L28_06405 | -
L-serine dehydratase | L-Threonine → NH3 + 2-Oxobutyrate | cytosol | 4.3.1.19 | vpr:Vpar_1440 | -
dihydrolipoylprotein:NAD+ oxidoreductase | Dihydrolipolprotein + NAD ⇌ Lipoylprotein + NADH + H+ | cytosol | 1.8.1.4 | tpe:Tpen_1824 | -
L-O-Phosphoserine phosphohydrolase | phosphoserine + H2O → Phosphate + L-Serine | cytosol | 3.1.3.3 | vat:B7L28_04420 | -
5,10-Methylenetetrahydrofolate:glycine hydroxymethyltransferase | L-Serine + Tetrahydrofolate ⇌ Glycine + H2O + 5-10-Methylenetetrahydrofolate | cytosol | 2.1.2.1 | vat:B7L28_05395 | -
L-Serine Ammonia-Lyase | L-Serine → NH3 + Pyruvate | cytosol | 4.2.1.13, 4.3.1.17, 4.3.1.19 | vat:B7L28_07765 or vpr:Vpar_1440 or vat:B7L28_07760 | -
Tryptophan Synthase | L-Serine + Indoleglycerol phosphate ⇌ H2O + L-Tryptophan + Glyceraldehyde3-phosphate | cytosol | 4.2.1.20 | vat:B7L28_01475 or vat:B7L28_01470 | -
Cdp-Diacylglycerol:L-Serine 3-Phosphatidyltransferase | L-Serine + CDP-diacylglycerol ⇌ CMP + H+ + ps_BS | cytosol | 2.7.8.8 | vat:B7L28_05150 | -

Genes: vat:B7L28_04360, vat:B7L28_06385, vat:B7L28_01085, daa:AKL17_0185, vat:B7L28_05565, kci:CKCE_0405, vat:B7L28_04510, htq:FRZ44_08400, bco:Bcell_3360, vat:B7L28_05395, vat:B7L28_06405, vat:B7L28_07765, vpr:Vpar_1440, vat:B7L28_07760, vat:B7L28_01475, vat:B7L28_01470, vat:B7L28_05150, vat:B7L28_04365, tpe:Tpen_1824, vat:B7L28_04420

Subsystem: Glycine, serine and threonine metabolism